Arginine Biosynthesis in an organism or community that the file does not name
Subsystem of 2015_08_27_model (marichards/methanococcus), a genome-scale metabolic model of an organism or community that the file does not name. It holds 9 reactions and 8 genes.

1. N2-Acetyl-L-ornithine:2-oxoglutarate aminotransferase (rxn01637_c0), EC 2.6.1.11
   2-Oxoglutarate + N-Acetylornithine <-> L-Glutamate + 2-Acetamido-5-oxopentanoate  (cytosol)
   Genes: mmp1101

2. Acetyl-CoA:L-glutamate N-acetyltransferase (rxn00192_c0), EC 2.3.1.1
   Acetyl-CoA + L-Glutamate -> H + CoA + N-Acetyl-L-glutamate  (cytosol)
   Genes: mmp0897

3. N2-Acetyl-L-ornithine:L-glutamate N-acetyltransferase (rxn01636_c0), EC 2.3.1.35
   L-Glutamate + N-Acetylornithine <-> N-Acetyl-L-glutamate + Ornithine  (cytosol)
   Genes: mmp0897

4. ATP:N-acetyl-L-glutamate 5-phosphotransferase (rxn01917_c0), EC 2.7.2.8
   H + ATP + N-Acetyl-L-glutamate <-> ADP + n-acetylglutamyl-phosphate  (cytosol)
   Genes: mmp0063

5. N-Acetyl-L-glutamate-5-semialdehyde:NADP+ 5-oxidoreductase (rxn02465_c0), EC 1.2.1.38
   NADPH + n-acetylglutamyl-phosphate -> NADP + Phosphate + 2-Acetamido-5-oxopentanoate  (cytosol)
   Genes: mmp0116

6. Carbamoyl-phosphate:L-ornithine carbamoyltransferase (rxn01019_c0), EC 2.1.3.3
   Carbamoylphosphate + Ornithine -> 2 H + Phosphate + Citrulline  (cytosol)
   Genes: mmp0553

7. L-Citrulline:L-aspartate ligase (AMP-forming) (rxn01434_c0), EC 6.3.4.5
   ATP + L-Aspartate + Citrulline <-> L-Argininosuccinate + PPi + AMP  (cytosol)
   Genes: mmp0073

8. N-(L-Argininosuccinate) arginie-lyase (rxn00802_c0), EC 4.3.2.1
   L-Argininosuccinate <-> Fumarate + L-Arginine  (cytosol)
   Genes: mmp0013

9. N2-Acetyl-L-ornithine amidohydrolase (rxn00469_c0), EC 3.5.1.14, 3.5.1.16
   H2O + N-Acetylornithine <-> Acetate + Ornithine  (cytosol)
   Genes: mmp1398

Genes: mmp0013, mmp1101, mmp0073, mmp0897, mmp0116, mmp0553, mmp1398, mmp0063